One subsystem of HOT1A3_5OrMore_gapfill_model_SEED_model (wosnat/HOT1A3-model), a genome-scale metabolic model of an organism or community that the file does not name: 4 reactions.
The model file names no subsystems; reactions are grouped by the subsystem or pathway that their identifiers have in BiGG, VMH, KEGG or MetaCyc, so a group may be only a fragment of its pathway.

1. dicarboxylate 3oxoacyl-coa thiolase (c7:0), EC 2.3.1.-
   Glutaryl-CoA + Acetyl-CoA → 3-Ketopimelyl-CoA + CoA  (cytosol_0)
   Genes: unknown gene

2. 3-hydroxypimeloyl-CoA:NAD+ oxidoreductase, EC 1.1.1.259
   NADH + 3-Ketopimelyl-CoA + H+ → 3-Hydroxypimelyl-CoA + NAD  (cytosol_0)
   Genes: unknown gene

3. dicarboxylate enoyl-coa hydratase (c7:0), EC 4.2.1.-
   3-Hydroxypimelyl-CoA → 6-Carboxyhex-2-enoyl-CoA + H2O  (cytosol_0)
   Genes: unknown gene

4. pimeloyl-CoA:NAD+ oxidoreductase, EC 1.3.1.62
   NADH + 6-Carboxyhex-2-enoyl-CoA → NAD + Pimeloyl-CoA  (cytosol_0)
   Genes: unknown gene

Subsystem: Benzoate degradation